One subsystem of output_orthofinder_from_CFT073 (PaulineGHG/aucomana), a genome-scale metabolic model of an organism or community that the file does not name: 7 reactions and 6 genes.

1. Anaerobic ribonucleoside-triphosphate reductase
   formate + CTP + H+ -> dCTP + CO2 + H2O  (cytosol)
   Genes: LF82_1513

2. Deoxycytidine triphosphate deaminase
   H+ + dCTP + H2O -> ammonium + dUTP  (cytosol)
   Genes: LF82_0443

3. Deoxyuridine 5'-triphosphate nucleotidohydrolase
   dUTP + H2O -> H+ + dUMP + diphosphate  (cytosol)
   Genes: LF82_0534

4. Thymidylate synthase
   a 5,10-methylenetetrahydrofolate + dUMP -> dTMP + a 7,8-dihydrofolate  (cytosol)
   Genes: LF82_2267

5. Thymidylate kinase
   ATP + dTMP -> ADP + dTDP  (cytosol)
   Genes: LF82_2273

6. Nucleoside diphosphate kinase
   dTDP + ATP -> dTTP + ADP  (cytosol)
   Genes: LF82_1474

7. Anaerobic ribonucleoside-triphosphate reductase
   formate + UTP + H+ -> dUTP + CO2 + H2O  (cytosol)
   Genes: LF82_1513

Subsystem: pyrimidine deoxyribonucleotides de novo biosynthesis II